One subsystem of EMBL GEMs Mycobacterium komanii GPK 1020, a genome-scale metabolic model of Mycobacterium komanii GPK 1020: 14 reactions and 19 genes.
The model file names no subsystems; reactions are grouped by the subsystem or pathway that their identifiers have in BiGG, VMH, KEGG or MetaCyc, so a group may be only a fragment of its pathway.

1. Oxoglutarate dehydrogenase (dihydrolipoamide S-succinyltransferase), EC 2.3.1.61
   CoA + S Succinyldihydrolipoamide -> Succinyl-CoA + Dihydrolipoamide  (cytosol)
   Genes: WP_090277762.1

2. Succinyl-CoA synthetase (ADP-forming), EC 6.2.1.5
   ATP + CoA + Succinate <-> ADP + Phosphate + Succinyl-CoA  (cytosol)
   Genes: WP_090277427.1 and WP_090277428.1

3. Fumarate reductase, EC 1.3.99.1
   2-Demethylmenaquinol 8 + Fumarate -> 2-Demethylmenaquinone 8 + Succinate  (cytosol)
   Genes: (WP_067091544.1 and WP_082950831.1 and WP_090277641.1 and WP_090279578.1) or (WP_067091544.1 and WP_082950831.1 and WP_090277735.1 and WP_090279578.1) or (WP_067091544.1 and WP_082950831.1 and WP_090279577.1 and WP_090279578.1)

4. Fumarase, EC 4.2.1.2
   Fumarate + H2O <-> L-Malate  (cytosol)
   Genes: WP_090280769.1

5. Malate dehydrogenase, EC 1.1.1.37
   L-Malate + NAD+ <-> H+ + NADH + Oxaloacetate  (cytosol)
   Genes: WP_090275887.1

6. Citrate synthase, EC 2.3.3.3
   Acetyl-CoA + H2O + Oxaloacetate -> Citrate + CoA + H+  (cytosol)
   Genes: WP_090274474.1 or WP_090274479.1

7. Aconitase, EC 4.2.1.3
   Citrate <-> Isocitrate  (cytosol)
   Genes: WP_090278691.1

8. Isocitrate dehydrogenase (NADP), EC 1.1.1.42
   Isocitrate + NADP+ <-> 2-Oxoglutarate + CO2 + NADPH  (cytosol)
   Genes: WP_090279551.1

9. 2 oxoglutarate decarboxylase, EC 4.1.1.71
   2-Oxoglutarate + H+ -> CO2 + Succinic semialdehyde  (cytosol)
   Genes: WP_090275893.1

10. Citrate lyase, EC 4.1.3.6
   Citrate -> Acetate + Oxaloacetate  (cytosol)
   Genes: WP_090274364.1

11. Malate dehydrogenase (ubiquinone 8 as acceptor)
   L-Malate + Ubiquinone-8 -> Oxaloacetate + Ubiquinol-8  (cytosol)
   Genes: WP_090274605.1

12. Malate dehydrogenase (menaquinone 8 as acceptor)
   L-Malate + Menaquinone 8 -> Menaquinol 8 + Oxaloacetate  (cytosol)
   Genes: WP_090274605.1

13. Fumarate reductase
   Fumarate + Menaquinol 8 -> Menaquinone 8 + Succinate  (cytosol)
   Genes: (WP_067091544.1 and WP_082950831.1 and WP_090277641.1 and WP_090279578.1) or (WP_067091544.1 and WP_082950831.1 and WP_090277735.1 and WP_090279578.1) or (WP_067091544.1 and WP_082950831.1 and WP_090279577.1 and WP_090279578.1)

14. Succinate dehydrogenase, EC 1.3.5.1
   FADH2 + Fumarate -> FAD + Succinate  (cytosol)
   Genes: WP_090279535.1 or (WP_067091544.1 and WP_082950831.1 and WP_090277641.1 and WP_090279578.1) or (WP_067091544.1 and WP_082950831.1 and WP_090277735.1 and WP_090279578.1) or (WP_067091544.1 and WP_082950831.1 and WP_090279577.1 and WP_090279578.1)

Genes: WP_090278691.1, WP_090277762.1, WP_090274364.1, WP_090274474.1, WP_090274479.1, WP_067091544.1, WP_082950831.1, WP_090277641.1, WP_090279578.1, WP_090277735.1, WP_090279577.1, WP_090280769.1, WP_090279551.1, WP_090275887.1, WP_090274605.1, WP_090275893.1, WP_090279535.1, WP_090277427.1, WP_090277428.1

Subsystem: Citric Acid Cycle